# Biosynthesis of cofactors - Minwuia sp. contig_746
KEGG pathway minw01240
Organism: Minwuia sp. contig_746 (Prokaryotes > Bacteria > Alphaproteobacteria > Minwuia)
The steps and any description are KEGG's general ones. This genome's genes are matched to them by orthology.
Only part of this genome's gene assignments is listed here.
Class: Pathway map

[Cobalamin biosynthesis, cobyrinate a,c-diamide => cobalamin (module M00122, complete in this genome)]
1. Cob(II)yrinate a,c diamide => Adenosyl cobyrinate a,c diamide. Reaction R12184.
2. Adenosyl cobyrinate a,c diamide => Adenosyl cobyrinate hexaamide. Reaction R05225.
3. Adenosyl cobyrinate hexaamide => Adenosyl cobinamide. ATP + Adenosyl cobyrinate hexaamide + (R)-1-Aminopropan-2-ol <=> ADP + Orthophosphate + Adenosyl cobinamide (R07302, EC 6.3.1.10). Catalysed by cobalamin biosynthesis protein CobC: cobD (ACMVY4_21410); adenosylcobinamide-phosphate synthase: cbiB (ACMVY4_21415).
4. Adenosyl cobinamide => Adenosyl cobinamide phosphate. Adenosyl cobinamide + ATP <=> Adenosyl cobinamide phosphate + ADP (R05221, EC 2.7.1.156). Catalysed by adenosylcobinamide kinase / adenosylcobinamide-phosphate guanylyltransferase: cobU (ACMVY4_10505). Alternatively: Adenosyl cobinamide + GTP <=> Adenosyl cobinamide phosphate + GDP (R06558, EC 2.7.1.156). Catalysed by adenosylcobinamide kinase / adenosylcobinamide-phosphate guanylyltransferase: cobU.
  Alternative to steps 3-4: Adenosyl cobyrinate hexaamide => Adenosyl cobinamide phosphate. Adenosyl cobyrinate hexaamide + D-1-Aminopropan-2-ol O-phosphate + ATP <=> Adenosyl cobinamide phosphate + ADP + Orthophosphate (R06529, EC 6.3.1.10). Catalysed by cobalamin biosynthesis protein CobC: cobD; adenosylcobinamide-phosphate synthase: cbiB.
5. Adenosyl cobinamide phosphate => Adenosine-GDP-cobinamide. Adenosyl cobinamide phosphate + GTP <=> Adenosine-GDP-cobinamide + Diphosphate (R05222, EC 2.7.7.62). Catalysed by adenosylcobinamide kinase / adenosylcobinamide-phosphate guanylyltransferase: cobU.
6. New starting compound: Dimethylbenzimidazole => N1-(5-Phospho-alpha-D-ribosyl)-5,6-dimethylbenzimidazole. Nicotinate D-ribonucleotide + Dimethylbenzimidazole <=> Nicotinate + N1-(5-Phospho-alpha-D-ribosyl)-5,6-dimethylbenzimidazole + H+ (R04148, EC 2.4.2.21). Catalysed by nicotinate-nucleotide--dimethylbenzimidazole phosphoribosyltransferase: cobT (ACMVY4_10500).
7. N1-(5-Phospho-alpha-D-ribosyl)-5,6-dimethylbenzimidazole => alpha-Ribazole. Reaction R04594.
8. Adenosine-GDP-cobinamide + alpha-Ribazole => Cobamide coenzyme. Cobamide coenzyme + GMP <=> Adenosine-GDP-cobinamide + alpha-Ribazole (R05223, EC 2.7.8.26). Catalysed by adenosylcobinamide-GDP ribazoletransferase: cobS (ACMVY4_10510).

[Adenine ribonucleotide biosynthesis, IMP => ADP,ATP (module M00049, complete in this genome)]
1. IMP => N6-(1,2-Dicarboxyethyl)-AMP. Reaction R01135.
2. N6-(1,2-Dicarboxyethyl)-AMP => AMP. N6-(1,2-Dicarboxyethyl)-AMP <=> Fumarate + AMP (R01083, EC 4.3.2.2). Catalysed by adenylosuccinate lyase: purB (ACMVY4_13650).
3. AMP => ADP. Reaction R00127 or R00333.
4. ADP => ATP. ATP + NDP <=> ADP + Nucleoside triphosphate (R00331, EC 2.7.4.6). Catalysed by nucleoside-diphosphate kinase: ndk (ACMVY4_01375).

[Heme biosynthesis, plants and bacteria, glutamate => heme (module M00121, partly present)]
1. L-Glutamate => L-Glutamyl-tRNA(Glu). tRNA(Glu) + L-Glutamate + ATP <=> L-Glutamyl-tRNA(Glu) + Diphosphate + AMP (R05578, EC 6.1.1.17). Catalysed by glutamyl-tRNA synthetase: gltX (ACMVY4_16920).
2. L-Glutamyl-tRNA(Glu) => (S)-4-Amino-5-oxopentanoate. Reaction R04109.
3. (S)-4-Amino-5-oxopentanoate => 5-Aminolevulinate. Reaction R02272.
4. 5-Aminolevulinate => Porphobilinogen. Reaction R00036.
5. Porphobilinogen => Hydroxymethylbilane. 4 Porphobilinogen + H2O <=> Hydroxymethylbilane + 4 Ammonia (R00084, EC 2.5.1.61). Catalysed by hydroxymethylbilane synthase: hemC (ACMVY4_12200).
6. Hydroxymethylbilane => Uroporphyrinogen III. Reaction R03165.
7. Uroporphyrinogen III => Coproporphyrinogen III. Uroporphyrinogen III <=> Coproporphyrinogen III + 4 CO2 (R03197, EC 4.1.1.37). Catalysed by uroporphyrinogen decarboxylase: hemE (ACMVY4_03885).
8. Coproporphyrinogen III => Protoporphyrinogen IX. Coproporphyrinogen III + Oxygen <=> Protoporphyrinogen IX + 2 CO2 + 2 H2O (R03220, EC 1.3.3.3). Catalysed by coproporphyrinogen III oxidase: hemF (ACMVY4_04120). Alternatively: Coproporphyrinogen III + 2 S-Adenosyl-L-methionine <=> Protoporphyrinogen IX + 2 CO2 + 2 L-Methionine + 2 5'-Deoxyadenosine (R06895, EC 1.3.98.3). Catalysed by oxygen-independent coproporphyrinogen III oxidase: hemN (ACMVY4_16950).
9. Protoporphyrinogen IX => Protoporphyrin. Protoporphyrinogen IX + 3 Acceptor <=> Protoporphyrin + 3 Reduced acceptor (R12605, EC 1.3.99.-). Catalysed by protoporphyrinogen IX oxidase: hemJ (ACMVY4_03890).
10. Protoporphyrin => Heme. Protoporphyrin + Fe2+ <=> Heme + 2 H+ (R00310, EC 4.98.1.1). Catalysed by protoporphyrin/coproporphyrin ferrochelatase: hemH (ACMVY4_21700).

[F420 biosynthesis, archaea (module M00378, partly present)]
1. 5-Amino-6-(1-D-ribitylamino)uracil => 5-Amino-5-(4-hydroxybenzyl)-6-(D-ribitylimino)-5,6-dihydrouracil. Reaction R12161.
2. 5-Amino-5-(4-hydroxybenzyl)-6-(D-ribitylimino)-5,6-dihydrouracil => 7,8-Didemethyl-8-hydroxy-5-deazariboflavin. Reaction R12162.
3. New starting compound: (2S)-2-Phospholactate => (2S)-Lactyl-2-diphospho-5'-guanosine. (2S)-2-Phospholactate + GTP <=> (2S)-Lactyl-2-diphospho-5'-guanosine + Diphosphate (R09397, EC 2.7.7.68). Catalysed by 2-phospho-L-lactate/phosphoenolpyruvate guanylyltransferase: cofC (ACMVY4_09915).
4. (2S)-Lactyl-2-diphospho-5'-guanosine + 7,8-Didemethyl-8-hydroxy-5-deazariboflavin => Coenzyme F420-0. 7,8-Didemethyl-8-hydroxy-5-deazariboflavin + (2S)-Lactyl-2-diphospho-5'-guanosine <=> Coenzyme F420-0 + GMP (R09398, EC 2.7.8.28). Catalysed by LPPG:FO 2-phospho-L-lactate transferase: cofD (ACMVY4_14050).
5. Coenzyme F420-0 => Coenzyme F420-1. Coenzyme F420-0 + GTP + L-Glutamate <=> Coenzyme F420-1 + GDP + Orthophosphate (R09399, EC 6.3.2.31). Catalysed by coenzyme F420-0:L-glutamate ligase / coenzyme F420-1:gamma-L-glutamate ligase: cofE (ACMVY4_14055).
6. Coenzyme F420-1 => Coenzyme F420. Coenzyme F420-1 + GTP + L-Glutamate <=> Coenzyme F420 + GDP + Orthophosphate (R09400, EC 6.3.2.34). Catalysed by coenzyme F420-0:L-glutamate ligase / coenzyme F420-1:gamma-L-glutamate ligase: cofE.

[Pyrimidine ribonucleotide biosynthesis, UMP => UDP/UTP,CDP/CTP (module M00052, partly present)]
1. UMP <=> UDP. ATP + UMP <=> ADP + UDP (R00158, EC 2.7.4.22). Catalysed by uridylate kinase: pyrH (ACMVY4_13975).
2. UDP <=> UTP. ATP + UDP <=> ADP + UTP (R00156, EC 2.7.4.6). Catalysed by nucleoside-diphosphate kinase: ndk.
3. UTP => CTP. Reaction R00571 or R00573.
4. CTP <=> CDP. ATP + CDP <=> ADP + CTP (R00570, EC 2.7.4.6). Catalysed by nucleoside-diphosphate kinase: ndk.

[C1-unit interconversion, prokaryotes (module M00140, partly present)]
1. Tetrahydrofolate => 5,10-Methylenetetrahydrofolate. 5,10-Methylenetetrahydrofolate + Glycine + H2O <=> Tetrahydrofolate + L-Serine (R00945, EC 2.1.2.1). Catalysed by glycine hydroxymethyltransferase: glyA (ACMVY4_05910), glyA (ACMVY4_20415).
2. 5,10-Methylenetetrahydrofolate <=> 5,10-Methenyltetrahydrofolate. 5,10-Methylenetetrahydrofolate + NADP+ <=> 5,10-Methenyltetrahydrofolate + NADPH (R01220, EC 1.5.1.5). Catalysed by methylenetetrahydrofolate dehydrogenase (NADP+) / methenyltetrahydrofolate cyclohydrolase: folD (ACMVY4_09835).
3. 5,10-Methenyltetrahydrofolate <=> 10-Formyltetrahydrofolate. 5,10-Methenyltetrahydrofolate + H2O <=> 10-Formyltetrahydrofolate + H+ (R01655, EC 3.5.4.9). Catalysed by methylenetetrahydrofolate dehydrogenase (NADP+) / methenyltetrahydrofolate cyclohydrolase: folD.
4. 10-Formyltetrahydrofolate => Tetrahydrofolate. Reaction R00943.

[Lipoic acid biosynthesis, plants and bacteria, octanoyl-ACP => dihydrolipoyl-E2/H (module M00881, partly present)]
1. Octanoyl-[acp] => [Lipoyl-carrier protein E2]-N6-octanoyl-L-lysine. Reaction R12427.
2. [Lipoyl-carrier protein E2]-N6-octanoyl-L-lysine => Enzyme N6-(dihydrolipoyl)lysine. [Lipoyl-carrier protein E2]-N6-octanoyl-L-lysine + [Fe-S] cluster scaffold protein carrying a [4Fe-4S]2+ cluster + 2 S-Adenosyl-L-methionine + 2 Reduced [2Fe-2S] ferredoxin + 8 H+ <=> Enzyme N6-(dihydrolipoyl)lysine + [Fe-S] cluster scaffold protein + 2 Hydrogen sulfide + 4 Fe2+ + 2 L-Methionine + 2 5'-Deoxyadenosine + 2 Oxidized [2Fe-2S] ferredoxin (R12423, EC 2.8.1.8). Catalysed by lipoyl synthase: lipA (ACMVY4_17705).
3. From the substrate of step 1: Octanoyl-[acp] => [Glycine cleavage system H]-N6-octanoyl-L-lysine. Reaction R12428.
4. [Glycine cleavage system H]-N6-octanoyl-L-lysine => Dihydrolipoylprotein. [Glycine cleavage system H]-N6-octanoyl-L-lysine + [Fe-S] cluster scaffold protein carrying a [4Fe-4S]2+ cluster + 2 S-Adenosyl-L-methionine + 2 Reduced [2Fe-2S] ferredoxin + 8 H+ <=> Dihydrolipoylprotein + [Fe-S] cluster scaffold protein + 2 Hydrogen sulfide + 4 Fe2+ + 2 L-Methionine + 2 5'-Deoxyadenosine + 2 Oxidized [2Fe-2S] ferredoxin (R12424, EC 2.8.1.8). Catalysed by lipoyl synthase: lipA.

[Further reactions]
  Uroporphyrinogen III => Precorrin 2. 2 S-Adenosyl-L-methionine + Uroporphyrinogen III <=> 2 S-Adenosyl-L-homocysteine + Precorrin 2 (R03194, EC 2.1.1.107). Catalysed by uroporphyrin-III C-methyltransferase / precorrin-2 dehydrogenase / sirohydrochlorin ferrochelatase: cysG (ACMVY4_08970), cysG (ACMVY4_11125); uroporphyrin-III C-methyltransferase: cobA (ACMVY4_19185).
  Precorrin 2 => Sirohydrochlorin. Precorrin 2 + NAD+ <=> Sirohydrochlorin + NADH + H+ (R03947, EC 1.3.1.76). Catalysed by uroporphyrin-III C-methyltransferase / precorrin-2 dehydrogenase / sirohydrochlorin ferrochelatase: cysG.
  Cobalt-sirohydrochlorin => Cobalt-factor III. Cobalt-sirohydrochlorin + S-Adenosyl-L-methionine <=> Cobalt-factor III + S-Adenosyl-L-homocysteine (R05808, EC 2.1.1.151). Catalysed by precorrin-2/cobalt-factor-2 C20-methyltransferase: cobI (ACMVY4_21385).
  Cobalt-factor III => Cobalt-precorrin 4. S-Adenosyl-L-methionine + Cobalt-factor III + Reduced acceptor <=> S-Adenosyl-L-homocysteine + Cobalt-precorrin 4 + Acceptor (R11580, EC 2.1.1.272). Catalysed by cobalt-precorrin 5A hydrolase / cobalt-factor III methyltransferase / precorrin-3B C17-methyltransferase: cobJ (ACMVY4_21380).
  Cobalt-precorrin 4 => Cobalt-precorrin 5A. Cobalt-precorrin 4 + S-Adenosyl-L-methionine <=> Cobalt-precorrin 5A + S-Adenosyl-L-homocysteine (R05810, EC 2.1.1.271). Catalysed by precorrin-4/cobalt-precorrin-4 C11-methyltransferase: cobM (ACMVY4_21375).
  Cobalt-precorrin 5A => Cobalt-precorrin 5B. Cobalt-precorrin 5A + H2O <=> Cobalt-precorrin 5B + Acetaldehyde (R07772, EC 3.7.1.12). Catalysed by cobalt-precorrin 5A hydrolase / cobalt-factor III methyltransferase / precorrin-3B C17-methyltransferase: cobJ.
  Cobalt-dihydro-precorrin 6 => Cobalt-precorrin 7. Cobalt-dihydro-precorrin 6 + S-Adenosyl-L-methionine <=> Cobalt-precorrin 7 + S-Adenosyl-L-homocysteine + CO2 (R07774, EC 2.1.1.196). Catalysed by precorrin-6B C5,15-methyltransferase / cobalt-precorrin-6B C5,C15-methyltransferase: cbiE (ACMVY4_21390).
  Cobalt-precorrin 7 => Cobalt-precorrin 8. Cobalt-precorrin 7 + S-Adenosyl-L-methionine <=> Cobalt-precorrin 8 + S-Adenosyl-L-homocysteine (R07775, EC 2.1.1.289). Catalysed by precorrin-6B C5,15-methyltransferase / cobalt-precorrin-6B C5,C15-methyltransferase: cbiE.
  Precorrin 2 => Precorrin 3A. S-Adenosyl-L-methionine + Precorrin 2 <=> S-Adenosyl-L-homocysteine + Precorrin 3A + H+ (R03948, EC 2.1.1.130). Catalysed by precorrin-2/cobalt-factor-2 C20-methyltransferase: cobI.
  Precorrin 3B => Precorrin 4. S-Adenosyl-L-methionine + Precorrin 3B <=> S-Adenosyl-L-homocysteine + Precorrin 4 (R05180, EC 2.1.1.131). Catalysed by cobalt-precorrin 5A hydrolase / cobalt-factor III methyltransferase / precorrin-3B C17-methyltransferase: cobJ.
  Precorrin 4 => Precorrin 5. S-Adenosyl-L-methionine + Precorrin 4 <=> S-Adenosyl-L-homocysteine + Precorrin 5 (R05181, EC 2.1.1.133). Catalysed by precorrin-4/cobalt-precorrin-4 C11-methyltransferase: cobM.
  Precorrin 6Y => Precorrin 8X. 2 S-Adenosyl-L-methionine + Precorrin 6Y <=> 2 S-Adenosyl-L-homocysteine + Precorrin 8X + CO2 (R05149, EC 2.1.1.132). Catalysed by precorrin-6B C5,15-methyltransferase / cobalt-precorrin-6B C5,C15-methyltransferase: cbiE.
  Hydrogenobyrinate a,c diamide => Cob(II)yrinate a,c diamide. Hydrogenobyrinate a,c diamide + Cobalt ion + ATP + H2O <=> Cob(II)yrinate a,c diamide + Orthophosphate + ADP + H+ (R05227, EC 6.6.1.2). Catalysed by cobaltochelatase CobS: cobS (ACMVY4_06320); cobaltochelatase CobT: cobT (ACMVY4_06325).
  Malonyl-[acp] methyl ester => 3-Ketoglutaryl-[acp] methyl ester. Malonyl-[acp] methyl ester + Malonyl-[acyl-carrier protein] <=> 3-Ketoglutaryl-[acp] methyl ester + CO2 + Acyl-carrier protein (R10115, EC 2.3.1.179, 2.3.1.41). Catalysed by 3-oxoacyl-[acyl-carrier-protein] synthase I: fabB (ACMVY4_20220); 3-oxoacyl-[acyl-carrier-protein] synthase II: fabF (ACMVY4_02305), ACMVY4_21915.
  3-Ketoglutaryl-[acp] methyl ester => 3-Hydroxyglutaryl-[acp] methyl ester. 3-Ketoglutaryl-[acp] methyl ester + NADPH + H+ <=> 3-Hydroxyglutaryl-[acp] methyl ester + NADP+ (R10116, EC 1.1.1.100). Catalysed by 3-oxoacyl-[acyl-carrier protein] reductase: ACMVY4_09235.
  Glutaryl-[acp] methyl ester => 3-Ketopimeloyl-[acp] methyl ester. Glutaryl-[acp] methyl ester + Malonyl-[acyl-carrier protein] <=> 3-Ketopimeloyl-[acp] methyl ester + CO2 + Acyl-carrier protein (R10119, EC 2.3.1.179, 2.3.1.41). Catalysed by 3-oxoacyl-[acyl-carrier-protein] synthase I: fabB; 3-oxoacyl-[acyl-carrier-protein] synthase II: fabF, ACMVY4_21915.
  3-Ketopimeloyl-[acp] methyl ester => 3-Hydroxypimeloyl-[acp] methyl ester. 3-Ketopimeloyl-[acp] methyl ester + NADPH + H+ <=> 3-Hydroxypimeloyl-[acp] methyl ester + NADP+ (R10120, EC 1.1.1.100). Catalysed by 3-oxoacyl-[acyl-carrier protein] reductase: ACMVY4_09235.
  GTP => 2,5-Diamino-6-(5-phospho-D-ribosylamino)pyrimidin-4(3H)-one. GTP + 4 H2O <=> Formate + 2,5-Diamino-6-(5-phospho-D-ribosylamino)pyrimidin-4(3H)-one + 2 Orthophosphate (R00425, EC 3.5.4.25). Catalysed by GTP cyclohydrolase II: ribA (ACMVY4_03505); 3,4-dihydroxy 2-butanone 4-phosphate synthase / GTP cyclohydrolase II: ribB (ACMVY4_20395).
  2,5-Diamino-6-(5-phospho-D-ribosylamino)pyrimidin-4(3H)-one => 5-Amino-6-(5'-phosphoribosylamino)uracil. 2,5-Diamino-6-(5-phospho-D-ribosylamino)pyrimidin-4(3H)-one + H2O <=> 5-Amino-6-(5'-phosphoribosylamino)uracil + Ammonia (R03459, EC 3.5.4.26). Catalysed by diaminohydroxyphosphoribosylaminopyrimidine deaminase / 5-amino-6-(5-phosphoribosylamino)uracil reductase: ribD (ACMVY4_20405).
  5-Amino-6-(5'-phosphoribosylamino)uracil => 5-Amino-6-(5'-phospho-D-ribitylamino)uracil. 5-Amino-6-(5'-phospho-D-ribitylamino)uracil + NADP+ <=> 5-Amino-6-(5'-phosphoribosylamino)uracil + NADPH + H+ (R03458, EC 1.1.1.193). Catalysed by diaminohydroxyphosphoribosylaminopyrimidine deaminase / 5-amino-6-(5-phosphoribosylamino)uracil reductase: ribD.
  D-Ribulose 5-phosphate => L-3,4-Dihydroxybutan-2-one 4-phosphate. D-Ribulose 5-phosphate <=> L-3,4-Dihydroxybutan-2-one 4-phosphate + Formate (R07281, EC 4.1.99.12). Catalysed by 3,4-dihydroxy 2-butanone 4-phosphate synthase: ribB (ACMVY4_18065); 3,4-dihydroxy 2-butanone 4-phosphate synthase / GTP cyclohydrolase II: ribB.
  1-Deoxy-D-xylulose 5-phosphate + Iminoglycine + Thiocarboxy-[sulfur-carrier protein] => 2-[(2R,5Z)-2-Carboxy-4-methylthiazol-5(2H)-ylidene]ethyl phosphate. 1-Deoxy-D-xylulose 5-phosphate + Iminoglycine + Thiocarboxy-[sulfur-carrier protein] <=> 2-[(2R,5Z)-2-Carboxy-4-methylthiazol-5(2H)-ylidene]ethyl phosphate + Sulfur-carrier protein + 2 H2O (R10247, EC 2.8.1.10). Catalysed by thiazole synthase: thiS (ACMVY4_15635).
  Thiamin monophosphate => Thiamin diphosphate. ATP + Thiamin monophosphate <=> ADP + Thiamin diphosphate (R00617, EC 2.7.4.16). Catalysed by thiamine-monophosphate kinase: thiL (ACMVY4_20380).
  4-Hydroxybenzoate + all-trans-Polyprenyl diphosphate => 4-Hydroxy-3-polyprenylbenzoate. all-trans-Polyprenyl diphosphate + 4-Hydroxybenzoate <=> 4-Hydroxy-3-polyprenylbenzoate + Diphosphate (R05000, EC 2.5.1.39). Catalysed by 4-hydroxybenzoate polyprenyltransferase: ubiA (ACMVY4_14385).
  2-Polyprenyl-6-hydroxyphenol => 2-Polyprenyl-6-methoxyphenol. 2-Polyprenyl-6-hydroxyphenol + S-Adenosyl-L-methionine <=> 2-Polyprenyl-6-methoxyphenol + S-Adenosyl-L-homocysteine (R08769, EC 2.1.1.222). Catalysed by 2-polyprenyl-6-hydroxyphenyl methylase / 3-demethylubiquinone-9 3-methyltransferase: ubiG (ACMVY4_22390).
  3-Demethylubiquinol => Ubiquinol. S-Adenosyl-L-methionine + 3-Demethylubiquinol <=> S-Adenosyl-L-homocysteine + Ubiquinol (R12657, EC 2.1.1.64). Catalysed by 2-polyprenyl-6-hydroxyphenyl methylase / 3-demethylubiquinone-9 3-methyltransferase: ubiG.
  Coproporphyrin III => Fe-coproporphyrin III. Fe-coproporphyrin III + 2 H+ <=> Coproporphyrin III + Fe2+ (R11329, EC 4.99.1.9). Catalysed by protoporphyrin/coproporphyrin ferrochelatase: hemH.
  3-Hydroxy-L-kynurenine => 3-Hydroxyanthranilate. 3-Hydroxy-L-kynurenine + H2O <=> 3-Hydroxyanthranilate + L-Alanine (R02668, EC 3.7.1.3). Catalysed by kynureninase: kynU (ACMVY4_19970).
  Quinolinate => Nicotinate D-ribonucleotide. Nicotinate D-ribonucleotide + Diphosphate + CO2 <=> Quinolinate + 5-Phospho-alpha-D-ribose 1-diphosphate (R03348, EC 2.4.2.19). Catalysed by nicotinate-nucleotide pyrophosphorylase (carboxylating): ACMVY4_05465.
  Glycine => 5-Aminolevulinate. Succinyl-CoA + Glycine <=> 5-Aminolevulinate + CoA + CO2 (R00830, EC 2.3.1.37). Catalysed by 5-aminolevulinate synthase: hemA (ACMVY4_11010).
  Sirohydrochlorin => Siroheme. Siroheme + 2 H+ <=> Fe2+ + Sirohydrochlorin (R02864, EC 4.99.1.4). Catalysed by uroporphyrin-III C-methyltransferase / precorrin-2 dehydrogenase / sirohydrochlorin ferrochelatase: cysG.
  6-(Hydroxymethyl)-7,8-dihydropterin => Dihydropteroate. 6-(Hydroxymethyl)-7,8-dihydropterin + 4-Aminobenzoate <=> Dihydropteroate + H2O (R03066, EC 2.5.1.15). Catalysed by dihydropteroate synthase: folP (ACMVY4_21605).
  6-Hydroxymethyl-7,8-dihydropterin diphosphate => Dihydropteroate. 6-Hydroxymethyl-7,8-dihydropterin diphosphate + 4-Aminobenzoate <=> Diphosphate + Dihydropteroate (R03067, EC 2.5.1.15). Catalysed by dihydropteroate synthase: folP.
  D-Glucose 1-phosphate => UDP-glucose. UTP + D-Glucose 1-phosphate <=> Diphosphate + UDP-glucose (R00289, EC 2.7.7.9). Catalysed by UTP--glucose-1-phosphate uridylyltransferase: galU (ACMVY4_07050).
  O-Phospho-4-hydroxy-L-threonine => 2-Amino-3-oxo-4-phosphonooxybutyrate. O-Phospho-4-hydroxy-L-threonine + NAD+ <=> 2-Amino-3-oxo-4-phosphonooxybutyrate + NADH + H+ (R05681, EC 1.1.1.262). Catalysed by 4-hydroxythreonine-4-phosphate dehydrogenase: pdxA (ACMVY4_02275).
  2-Amino-3-oxo-4-phosphonooxybutyrate => 3-Amino-2-oxopropyl phosphate. 2-Amino-3-oxo-4-phosphonooxybutyrate <=> 3-Amino-2-oxopropyl phosphate + CO2 (R07406, EC 1.1.1.262). Catalysed by 4-hydroxythreonine-4-phosphate dehydrogenase: pdxA.
  Pyridoxine phosphate => Pyridoxal phosphate. Pyridoxine phosphate + Oxygen <=> Hydrogen peroxide + Pyridoxal phosphate (R00278, EC 1.4.3.5). Catalysed by pyridoxamine 5'-phosphate oxidase: pdxH (ACMVY4_21840).
  3-Methyl-2-oxobutanoic acid => 2-Dehydropantoate. 5,10-Methylenetetrahydrofolate + 3-Methyl-2-oxobutanoic acid + H2O <=> Tetrahydrofolate + 2-Dehydropantoate (R01226, EC 2.1.2.11). Catalysed by 3-methyl-2-oxobutanoate hydroxymethyltransferase: panB (ACMVY4_14615), panB (ACMVY4_17990).
  Pantetheine 4'-phosphate => Dephospho-CoA. ATP + Pantetheine 4'-phosphate <=> Diphosphate + Dephospho-CoA (R03035, EC 2.7.7.3). Catalysed by pantetheine-phosphate adenylyltransferase: coaD (ACMVY4_18860).
  L-Glutamine => Carbamoyl phosphate. 2 ATP + L-Glutamine + HCO3- + H2O <=> 2 ADP + Orthophosphate + L-Glutamate + Carbamoyl phosphate (R00575, EC 6.3.5.5). Catalysed by carbamoyl-phosphate synthase small subunit: carA (ACMVY4_20580).
  (R)-Pantoate + beta-Alanine => Pantothenate. ATP + (R)-Pantoate + beta-Alanine <=> AMP + Diphosphate + Pantothenate (R02473, EC 6.3.2.1). Catalysed by pantoate--beta-alanine ligase: panC (ACMVY4_17280).
  Dephospho-CoA => CoA. ATP + Dephospho-CoA <=> ADP + CoA (R00130, EC 2.7.1.24). Catalysed by dephospho-CoA kinase: coaE (ACMVY4_03860).
  GTP => (8S)-3',8-Cyclo-7,8-dihydroguanosine 5'-triphosphate. GTP + S-Adenosyl-L-methionine + Reduced acceptor <=> (8S)-3',8-Cyclo-7,8-dihydroguanosine 5'-triphosphate + 5'-Deoxyadenosine + L-Methionine + Acceptor (R09394, EC 4.1.99.22). Catalysed by GTP 3',8-cyclase: moaA (ACMVY4_18565).
  (8S)-3',8-Cyclo-7,8-dihydroguanosine 5'-triphosphate => Precursor Z. (8S)-3',8-Cyclo-7,8-dihydroguanosine 5'-triphosphate + H2O <=> Precursor Z + Diphosphate (R11372, EC 4.6.1.17). Catalysed by cyclic pyranopterin monophosphate synthase: moaC (ACMVY4_16895).
  Molybdopterin => Adenylated molybdopterin. ATP + Molybdopterin <=> Diphosphate + Adenylated molybdopterin (R09726, EC 2.7.7.75). Catalysed by molybdopterin adenylyltransferase: moaB (ACMVY4_01435).
  gamma-L-Glutamyl-L-cysteine => Glutathione. ATP + gamma-L-Glutamyl-L-cysteine + Glycine <=> ADP + Orthophosphate + Glutathione (R00497, EC 6.3.2.3). Catalysed by glutathione synthase: gshB (ACMVY4_13730).
  Phylloquinone => Phylloquinol. Phylloquinone + NADH + H+ <=> Phylloquinol + NAD+ (R03816, EC 1.6.5.2). Catalysed by NAD(P)H dehydrogenase (quinone): wrbA (ACMVY4_14685).
  GTP => 7,8-Dihydroneopterin 3'-triphosphate. GTP + H2O <=> 7,8-Dihydroneopterin 3'-triphosphate + Formate (R00424, EC 3.5.4.16). Catalysed by GTP cyclohydrolase IA: folE (ACMVY4_16125).
  Menaquinone => Menaquinol. Menaquinone + H+ + NADH <=> Menaquinol + NAD+ (R02964, EC 1.6.5.2). Catalysed by NAD(P)H dehydrogenase (quinone): wrbA.
  Enzyme N6-(dihydrolipoyl)lysine <=> Enzyme N6-(lipoyl)lysine. Enzyme N6-(dihydrolipoyl)lysine + NAD+ <=> Enzyme N6-(lipoyl)lysine + NADH + H+ (R07618, EC 1.8.1.4). Catalysed by dihydrolipoyl dehydrogenase: lpdA (ACMVY4_04360), lpdA (ACMVY4_17710).
  Pyridoxal <=> Pyridoxal phosphate. ATP + Pyridoxal <=> ADP + Pyridoxal phosphate (R00174, EC 2.7.1.35). Catalysed by pyridoxine kinase: pdxY (ACMVY4_13595).
  L-Methionine => S-Adenosyl-L-methionine. Orthophosphate + Diphosphate + S-Adenosyl-L-methionine <=> ATP + L-Methionine + H2O (R00177, EC 2.5.1.6). Catalysed by S-adenosylmethionine synthetase: metK (ACMVY4_16270).
  Nicotinamide => Nicotinate. Nicotinamide + H2O <=> Nicotinate + Ammonia (R01268, EC 3.5.1.19). Catalysed by nicotinamidase/pyrazinamidase: pncA (ACMVY4_18885).
  Pyridoxine <=> Pyridoxine phosphate. ATP + Pyridoxine <=> ADP + Pyridoxine phosphate (R01909, EC 2.7.1.35). Catalysed by pyridoxine kinase: pdxY.

[Other genes on the map]
  folK (ACMVY4_00030): 2-amino-4-hydroxy-6-hydroxymethyldihydropteridine diphosphokinase [K00950; EC 2.7.6.3]

[Modules complete in this genome]
  Adenine ribonucleotide biosynthesis, IMP => ADP,ATP (M00049)
  Coenzyme A biosynthesis, pantothenate => CoA (M00120)
  Cobalamin biosynthesis, cobyrinate a,c-diamide => cobalamin (M00122)
